# Other glycan degradation - Burkholderia pseudomallei K96243
KEGG pathway bps00511
Organism: Burkholderia pseudomallei K96243 (Prokaryotes > Bacteria > Betaproteobacteria > Burkholderia)
Projected from a reference pathway through KEGG orthologs, so not all of it need apply to this organism.
Class: Metabolism > Glycan biosynthesis and metabolism

Genes:
- BPSL0500: putative chitobiase [K12373; EC 3.2.1.52]
- BPSL0611: glycosyl hydrolases family protein [K01192; EC 3.2.1.25]
